# Amino sugar and nucleotide sugar metabolism - Streptococcus ilei I-G2
KEGG pathway sig00520
Organism: Streptococcus ilei I-G2 (Prokaryotes > Bacteria > Bacilli > Streptococcus)
Projected from a reference pathway through KEGG orthologs, so not all of it need apply to this organism.
Class: Metabolism > Glycan biosynthesis and metabolism

## UDP-MurNAc biosynthesis, Fru-6P => UDP-MurNAc (module M00995, complete in this genome)
1. D-Fructose 6-phosphate => D-Glucosamine 6-phosphate. L-Glutamine + D-Fructose 6-phosphate <=> L-Glutamate + D-Glucosamine 6-phosphate (R00768, EC 2.6.1.16). Catalysed by glutamine---fructose-6-phosphate transaminase (isomerizing): N596_08800.
2. D-Glucosamine 6-phosphate <=> alpha-D-Glucosamine 1-phosphate. alpha-D-Glucosamine 1-phosphate <=> D-Glucosamine 6-phosphate (R02060, EC 5.4.2.10). Catalysed by phosphoglucosamine mutase: glmM (N596_01200).
3. alpha-D-Glucosamine 1-phosphate => N-Acetyl-alpha-D-glucosamine 1-phosphate. Acetyl-CoA + alpha-D-Glucosamine 1-phosphate <=> CoA + N-Acetyl-alpha-D-glucosamine 1-phosphate (R05332, EC 2.3.1.157). Catalysed by bifunctional UDP-N-acetylglucosamine pyrophosphorylase / glucosamine-1-phosphate N-acetyltransferase: glmU (N596_00670).
4. N-Acetyl-alpha-D-glucosamine 1-phosphate => UDP-N-acetyl-alpha-D-glucosamine. UTP + N-Acetyl-alpha-D-glucosamine 1-phosphate <=> Diphosphate + UDP-N-acetyl-alpha-D-glucosamine (R00416, EC 2.7.7.23). Catalysed by bifunctional UDP-N-acetylglucosamine pyrophosphorylase / glucosamine-1-phosphate N-acetyltransferase: glmU.
5. UDP-N-acetyl-alpha-D-glucosamine => UDP-N-acetyl-3-(1-carboxyvinyl)-D-glucosamine. Phosphoenolpyruvate + UDP-N-acetyl-alpha-D-glucosamine <=> UDP-N-acetyl-3-(1-carboxyvinyl)-D-glucosamine + Orthophosphate (R00660, EC 2.5.1.7). Catalysed by UDP-N-acetylglucosamine 1-carboxyvinyltransferase: N596_01125, N596_03635.
6. UDP-N-acetyl-3-(1-carboxyvinyl)-D-glucosamine => UDP-N-acetylmuramate. UDP-N-acetylmuramate + NAD+ <=> UDP-N-acetyl-3-(1-carboxyvinyl)-D-glucosamine + NADH + H+ (R03191, EC 1.3.1.98). Catalysed by UDP-N-acetylmuramate dehydrogenase: murB (N596_03815). Alternatively: UDP-N-acetylmuramate + NADP+ <=> UDP-N-acetyl-3-(1-carboxyvinyl)-D-glucosamine + NADPH + H+ (R03192, EC 1.3.1.98). Catalysed by UDP-N-acetylmuramate dehydrogenase: murB.

## UDP-Glc biosynthesis, Glc => UDP-Glc (module M00549, complete in this genome)
1. alpha-D-Glucose => alpha-D-Glucose 6-phosphate. ATP + alpha-D-Glucose <=> ADP + alpha-D-Glucose 6-phosphate (R01786, EC 2.7.1.2). Catalysed by glucokinase: N596_02730.
2. alpha-D-Glucose 6-phosphate <=> D-Glucose 1-phosphate. D-Glucose 1-phosphate <=> alpha-D-Glucose 6-phosphate (R00959, EC 5.4.2.2). Catalysed by phosphoglucomutase: N596_02300.
3. D-Glucose 1-phosphate <=> UDP-glucose. UTP + D-Glucose 1-phosphate <=> Diphosphate + UDP-glucose (R00289, EC 2.7.7.9). Catalysed by UTP--glucose-1-phosphate uridylyltransferase: N596_06490.

## UDP-Gal biosynthesis, Gal => UDP-Gal (module M00554, complete in this genome)
1. alpha-D-Galactose => alpha-D-Galactose 1-phosphate. ATP + alpha-D-Galactose <=> ADP + alpha-D-Galactose 1-phosphate (R01092, EC 2.7.1.6). Catalysed by galactokinase: N596_01535.
2. alpha-D-Galactose 1-phosphate <=> UDP-alpha-D-galactose. UDP-glucose + alpha-D-Galactose 1-phosphate <=> D-Glucose 1-phosphate + UDP-alpha-D-galactose (R00955, EC 2.7.7.12). Catalysed by UDPglucose--hexose-1-phosphate uridylyltransferase: N596_01540.

## UDP-Galf biosynthesis, UDP-Glc => UDP-Galf (module M01004, complete in this genome)
1. UDP-glucose <=> UDP-alpha-D-galactose (R00291, EC 5.1.3.2). Catalysed by UDP-glucose 4-epimerase: N596_01545.
2. UDP-alpha-D-galactose <=> UDP-alpha-D-galactofuranose (R00505, EC 5.4.99.9). Catalysed by UDP-galactopyranose mutase: N596_06755.

## Further reactions
  D-Fructose 6-phosphate <=> D-Mannose 6-phosphate. D-Mannose 6-phosphate <=> D-Fructose 6-phosphate (R00772, EC 5.3.1.8). Catalysed by mannose-6-phosphate isomerase: N596_05395.
  D-Glucosamine 6-phosphate => D-Fructose 6-phosphate. D-Glucosamine 6-phosphate + H2O <=> D-Fructose 6-phosphate + Ammonia (R00765, EC 3.5.99.6). Catalysed by glucosamine-6-phosphate deaminase: N596_00960.
  UDP-N-acetyl-alpha-D-glucosamine <=> UDP-N-acetyl-D-mannosamine (R00420, EC 5.1.3.14). Catalysed by UDP-N-acetylglucosamine 2-epimerase (non-hydrolysing): N596_06785, N596_08305.
  N-Acetyl-D-mannosamine 6-phosphate <=> N-Acetyl-D-glucosamine 6-phosphate. N-Acetyl-D-glucosamine 6-phosphate <=> N-Acetyl-D-mannosamine 6-phosphate (R02087, EC 5.1.3.9). Catalysed by N-acylglucosamine-6-phosphate 2-epimerase: N596_07675.
  N-Acetyl-D-glucosamine 6-phosphate => D-Glucosamine 6-phosphate. N-Acetyl-D-glucosamine 6-phosphate + H2O <=> D-Glucosamine 6-phosphate + Acetate (R02059, EC 3.5.1.25). Catalysed by N-acetylglucosamine-6-phosphate deacetylase: N596_09490.
  Chitobiose => N-Acetyl-D-glucosamine. Chitobiose + H2O <=> 2 N-Acetyl-D-glucosamine (R00022, EC 3.2.1.52). Catalysed by beta-N-acetylhexosaminidase: N596_01530; hexosaminidase: N596_08945, N596_08245.
  alpha-D-Glucose 6-phosphate <=> beta-D-Fructose 6-phosphate (R02740, EC 5.3.1.9). Catalysed by glucose-6-phosphate isomerase: pgi (N596_06595).
  alpha-D-Glucose 6-phosphate <=> D-Fructose 6-phosphate (R13199, EC 5.3.1.9). Catalysed by glucose-6-phosphate isomerase: pgi.
  D-Glucose 1-phosphate <=> ADP-glucose. ATP + D-Glucose 1-phosphate <=> Diphosphate + ADP-glucose (R00948, EC 2.7.7.27). Catalysed by glucose-1-phosphate adenylyltransferase: glgC (N596_01055), N596_01060.
  UDP-L-arabinose <=> UDP-L-arabinofuranose (R09009, EC 5.4.99.9). Catalysed by UDP-galactopyranose mutase: N596_06755.
  D-Mannose => D-Mannose 6-phosphate. Protein N(pi)-phospho-L-histidine + D-Mannose <=> Protein histidine + D-Mannose 6-phosphate (R02630, EC 2.7.1.191). Catalysed by mannose PTS system EIIA component: N596_07590; mannose PTS system EIIAB component: N596_09395; mannose PTS system EIIC component: N596_07580, N596_08465, N596_09390; mannose PTS system EIID component: N596_07585, N596_09385.
  D-Fructose => D-Fructose 6-phosphate. ATP + D-Fructose <=> ADP + D-Fructose 6-phosphate (R00760, EC 2.7.1.4). Catalysed by fructokinase: N596_05415.

## Other genes on the map
  N596_07710: N-acetylneuraminate lyase [K01639; EC 4.1.3.3]

## Modules complete in this genome
  UDP-Glc biosynthesis, Glc => UDP-Glc (M00549)
  UDP-Gal biosynthesis, Gal => UDP-Gal (M00554)
  UDP-GlcNAc biosynthesis, prokaryotes, Fru-6P => UDP-GlcNAc (M00909)
  UDP-MurNAc biosynthesis, Fru-6P => UDP-MurNAc (M00995)
  UDP-Galf biosynthesis, UDP-Glc => UDP-Galf (M01004)
